GCA_029023865.1 (dienerlab/2026_strain_course): toxoflavin biosynthesis
Organism: an organism or community that the file does not name
5 reactions and 2 genes.

1. GTP 7,8-8,9-dihydrolase (diphosphate-forming), EC 3.5.4.25
   3 H2O + GTP -> PPi + 3 H+ + Formate + 2,5-Diamino-6-(5'-phosphoribosylamino)-4-pyrimidineone  (cytosol)
   Genes: CP118969_1_1526

2. 2,5-Diamino-6-hydroxy-4-(5-phosphoribosylamino)-pyrimidine 2-aminohydrolase, EC 3.5.4.26
   H2O + H+ + 2,5-Diamino-6-(5'-phosphoribosylamino)-4-pyrimidineone -> NH3 + 5-Amino-6--5-phosphoribosylaminouracil  (cytosol)
   Genes: CP118969_1_1528

3. 5-amino-6-(5-phosphoribitylamino)uracil:NADP+ 1'-oxidoreductase, EC 1.1.1.193
   NADP + 5-Amino-6--5-phosphoribitylaminouracil <-> H+ + NADPH + 5-Amino-6--5-phosphoribosylaminouracil  (cytosol)
   Genes: CP118969_1_1528

4. 2,5-diamino-6-ribitylamino-4(3H)-pyrimidinone 5'-phosphate deaminase, EC 3.5.4.26
   H2O + H+ + 2,5-diamino-6-ribitylamino-4(3H)-pyrimidinone 5'-phosphate -> NH3 + 5-Amino-6--5-phosphoribitylaminouracil  (cytosol)
   Genes: CP118969_1_1528

5. pyrimidine phosphatase, EC 3.1.3.104
   H2O + 5-Amino-6--5-phosphoribitylaminouracil -> Phosphate + 4--1-D-Ribitylamino-5-aminouracil  (cytosol)